Aminosugar metabolism in Staphylococcus aureus M0213
Subsystem of AGORA2 Staphylococcus aureus M0213, a genome-scale metabolic model of Staphylococcus aureus M0213, version 2.01. It holds 13 reactions and 16 genes.

1. N-Acetylneuraminate lyase, EC 4.1.3.3
   N-acetylneuraminate -> N-acetyl-D-mannosamine + Pyruvate  (cytosol)
   Genes: B955_RS09685
   Rhea 23299; KEGG R01811; MetaNetX MNXR95296

2. N-Acetyl-D-Mannosamine Kinase, EC 2.7.1.60
   N-acetyl-D-mannosamine + ATP -> N-acetyl-D-mannosamine 6-phosphate(2-) + ADP + H+  (cytosol)
   Genes: B955_RS09690
   Rhea 25256; KEGG R02705; MetaNetX MNXR95805

3. N-acetylmannosamine 6-phosphate epimerase, EC 5.1.3.9
   N-acetyl-D-mannosamine 6-phosphate(2-) <-> N-acetyl-D-glucosamine 6-phosphate(2-)  (cytosol)
   Genes: B955_RS09700
   MetaNetX MNXR81674

4. N-Acetylglucosamine-6-Phosphate Deacetylase, EC 3.5.1.25
   N-acetyl-D-glucosamine 6-phosphate(2-) + H2O -> Acetate + D-Glucosamine 6-phosphate  (cytosol)
   Genes: B955_RS11510
   Rhea 22939; KEGG R02059; MetaNetX MNXR95528

5. Glucosamine-6-Phosphate Deaminase, EC 3.5.99.6
   D-Glucosamine 6-phosphate + H2O -> D-Fructose 6-phosphate + Ammonium  (cytosol)
   Genes: B955_RS10860
   Rhea 12175; KEGG R00765; MetaNetX MNXR99905

6. Glutamine-Fructose-6-Phosphate Transaminase, EC 2.6.1.16
   D-Fructose 6-phosphate + L-glutamine -> D-Glucosamine 6-phosphate + L-glutamate  (cytosol)
   Genes: 1224922.3.289.peg
   MetaNetX MNXR100107

7. UDP-N-acetyl-D-glucosamine 2-epimerase (Hydrolysis), EC 3.2.1.183, 5.1.3.14, 5.1.3.7
   H2O + UDP-N-acetyl-alpha-D-glucosamine(2-) <-> N-acetyl-D-mannosamine + H+ + UDP  (cytosol)
   Genes: B955_RS05245 or B955_RS08955 or B955_RS08910
   KEGG R00414; MetaNetX MNXR105025

8. UDP-N-Acetylglucosamine Diphosphorylase, EC 2.7.7.23
   N-Acetyl-D-glucosamine 1-phosphate + H+ + UTP -> Diphosphate + UDP-N-acetyl-alpha-D-glucosamine(2-)  (cytosol)
   Genes: 1224922.3.1308_5_4.peg
   MetaNetX MNXR105033

9. UDP-N-acetylglucosamine 2-epimerase, EC 5.1.3.14
   UDP-N-acetyl-alpha-D-glucosamine(2-) <-> UDP-N-acetyl-D-mannosamine  (cytosol)
   Genes: B955_RS08910 or B955_RS08955 or B955_RS05245
   MetaNetX MNXR55976

10. beta-1,4-N-acetylmannosaminyltransferase, EC 2.4.1.187
   UDP-N-acetyl-D-mannosamine + Undecaprenyl diphospho N-acetyl-glucosamine <-> N-Acetyl-beta-D-mannosaminyl-1,4-N-acetyl-D- glucosaminyldiphosphoundecaprenol + H+ + UDP  (cytosol)
   Genes: B955_RS11185
   MetaNetX MNXR71097

11. UDP-N-acetyl-D-mannosamine oxidoreductase, EC 1.1.1.336
   H2O + 2 NAD+ + UDP-N-acetyl-D-mannosamine -> 3 H+ + 2 NADH + UDP-N-acetyl-D-mannosaminouronate  (cytosol)
   Genes: B955_RS08950
   MetaNetX MNXR55975

12. UDP-N-Acetylglucosamine 4-Epimerase, EC 5.1.3.7
   UDP-N-acetyl-alpha-D-glucosamine(2-) <-> UDP-N-acetyl-D-galactosamine(2-)  (cytosol)
   Genes: B955_RS08770 or B955_RS08945
   MetaNetX MNXR55978

13. UDP-N-acetylglucosamine 1-carboxyvinyltransferase (EC 2.5.1.7)
   Phosphoenolpyruvate + UDP-N-acetyl-alpha-D-glucosamine(2-) <-> phosphate + UDP-N-acetyl-3-O-(1-carboxyvinyl)-D-glucosamine  (cytosol)
   Genes: B955_RS05310 or B955_RS05190
   MetaNetX MNXR55980

Genes: B955_RS09685, B955_RS11510, B955_RS09700, B955_RS09690, B955_RS10860, 1224922.3.289.peg, B955_RS11185, B955_RS08950, B955_RS08910, B955_RS08955, B955_RS05245, B955_RS08770, B955_RS08945, B955_RS05310, B955_RS05190, 1224922.3.1308_5_4.peg